SRR9220207.asm1 (Gibbons-Lab/2021_microbiome_course_data): Anaplerotic Reactions
Organism: an organism or community that the file does not name
4 reactions and 3 genes.
The model file names no subsystems; reactions are grouped by the subsystem or pathway that their identifiers have in BiGG, VMH, KEGG or MetaCyc, so a group may be only a fragment of its pathway.

- L-Malate + Nicotinamide adenine dinucleotide → CO2 + Nicotinamide adenine dinucleotide - reduced + Pyruvate in the cytosol. Malic enzyme (NAD) (EC 1.1.1.38, 1.1.1.39), encoded by k141_91_67.
- L-Malate + Nicotinamide adenine dinucleotide phosphate → CO2 + Nicotinamide adenine dinucleotide phosphate - reduced + Pyruvate in the cytosol. Malic enzyme (NADP) (EC 1.1.1.40), encoded by k141_104_7 or k141_91_67.
- H2O + Diphosphate → H+ + 2 Phosphate in the cytosol. Inorganic diphosphatase (EC 3.6.1.1), encoded by k141_158_35.
- H2O + Inorganic triphosphate → H+ + Phosphate + Diphosphate in the cytosol. Inorganic triphosphatase (EC 3.6.1.25), encoded by k141_158_35.

Genes: k141_91_67, k141_104_7, k141_158_35